One subsystem of KBase model GCF_000511405.1, a genome-scale metabolic model of Paenibacillus larvae subsp. larvae DSM 25430: 7 reactions and 14 genes.
The model file names no subsystems; reactions are grouped by the subsystem or pathway that their identifiers have in BiGG, VMH, KEGG or MetaCyc, so a group may be only a fragment of its pathway.

reaction | equation | compartment | EC | gene rule | PMID
dTTP:alpha-D-glucose-1-phosphate thymidylyltransferase | Glucose-1-phosphate + TTP <=> PPi + dTDPglucose | cytosol | 2.7.7.24 | ERIC2_RS09065 and ERIC2_RS13960 and ERIC2_RS03465 | -
dTDPglucose 4,6-hydro-lyase | dTDPglucose => H2O + dTDP-4-oxo-6-deoxy-D-glucose | cytosol | 4.2.1.46 | ERIC2_RS01960 | -
dTDP-4-dehydro-6-deoxy-D-glucose 3,5-epimerase | dTDP-4-oxo-6-deoxy-D-glucose <=> dTDP-4-oxo-L-rhamnose | cytosol | 5.1.3.13 | ERIC2_RS01955 and ERIC2_RS00955 | -
dTDP-6-deoxy-L-mannose:NADP+ 4-oxidoreductase | NADP + dTDP-rhamnose <=> NADPH + H+ + dTDP-4-oxo-L-rhamnose | cytosol | 1.1.1.133 | ERIC2_RS13925 and ERIC2_RS01965 | -
1D-myo-Inositol 3-phosphate phosphohydrolase | H2O + Inositol 3-phosphate => Phosphate + L-Inositol | cytosol | 3.1.3.25 | ERIC2_RS03725 | -
myo-Inositol:NAD+ 2-oxidoreductase | NAD + L-Inositol <=> NADH + H+ + 2-Inosose | cytosol | 1.1.1.18 | ERIC2_RS03900 and ERIC2_RS07310 | -
ATP:D-glucose 6-phosphotransferase | ATP + D-Glucose <=> ADP + H+ + D-glucose-6-phosphate | cytosol | 2.7.1.1, 2.7.1.2 | ERIC2_RS14565 and ERIC2_RS01250 and ERIC2_RS07620 | -

Genes: ERIC2_RS01955, ERIC2_RS00955, ERIC2_RS01960, ERIC2_RS03900, ERIC2_RS07310, ERIC2_RS09065, ERIC2_RS13960, ERIC2_RS03465, ERIC2_RS03725, ERIC2_RS14565, ERIC2_RS01250, ERIC2_RS07620, ERIC2_RS13925, ERIC2_RS01965

Subsystem: Streptomycin biosynthesis